Tyrosine, Tryptophan, and Phenylalanine Metabolism in Eggerthia catenaformis OT 569 DSM 20559
Subsystem of EMBL GEMs Eggerthia catenaformis OT 569 DSM 20559, a genome-scale metabolic model of Eggerthia catenaformis OT 569 DSM 20559. It holds 14 reactions and 12 genes.
The model file names no subsystems; reactions are grouped by the subsystem or pathway that their identifiers have in BiGG, VMH, KEGG or MetaCyc, so a group may be only a fragment of its pathway.

1. 3-deoxy-D-arabino-heptulosonate 7-phosphate synthetase (DDPA), EC 2.5.1.54
   D-Erythrose 4-phosphate + H2O + Phosphoenolpyruvate → 2-Dehydro-3-deoxy-D-arabino-heptonate 7-phosphate + Phosphate  (cytosol)
   Genes: HMPREF9943_RS04440 [WP_004802418_1]

2. 3-dehydroquinate synthase (DHQS), EC 4.2.3.4
   2-Dehydro-3-deoxy-D-arabino-heptonate 7-phosphate → 3-Dehydroquinate + Phosphate  (cytosol)
   Genes: aroB [WP_004801887_1]

3. 3-dehydroquinate dehydratase, irreversible (DHQTi), EC 4.2.1.10
   3-Dehydroquinate → 3-Dehydroshikimate + H2O  (cytosol)
   Genes: aroD [WP_004803225_1]

4. Shikimate dehydrogenase (SHK3Dr), EC 1.1.1.282
   3-Dehydroshikimate + H+ + NADPH ⇌ NADP+ + Shikimate  (cytosol)
   Genes: aroE [WP_004801398_1]

5. Shikimate kinase (SHKK), EC 2.7.1.71
   ATP + Shikimate → ADP + H+ + Shikimate 5-phosphate  (cytosol)
   Genes: HMPREF9943_RS03050 [WP_004801897_1]

6. 3-phosphoshikimate 1-carboxyvinyltransferase (PSCVT), EC 2.5.1.19
   Phosphoenolpyruvate + Shikimate 5-phosphate ⇌ 5-O-(1-Carboxyvinyl)-3-phosphoshikimate + Phosphate  (cytosol)
   Genes: aroA [WP_004801890_1]

7. Chorismate synthase (CHORS), EC 4.2.3.5
   5-O-(1-Carboxyvinyl)-3-phosphoshikimate → Chorismate + Phosphate  (cytosol)
   Genes: aroC [WP_004801893_1]

8. Chorismate mutase (CHORM), EC 5.4.99.5
   Chorismate → Prephenate  (cytosol)
   Genes: HMPREF9943_RS03045 [WP_004801895_1]

9. Prephenate dehydrogenase (PPND), EC 1.3.1.12
   NAD+ + Prephenate → 3-(4-Hydroxyphenyl)pyruvate + CO2 + NADH  (cytosol)
   Genes: HMPREF9943_RS07715 [WP_004803675_1]

10. Tyrosine transaminase (TYRTA), EC 2.6.1.1, 2.6.1.5, 2.6.1.57
   2-Oxoglutarate + L-Tyrosine ⇌ 3-(4-Hydroxyphenyl)pyruvate + L-Glutamate  (cytosol)
   Genes: HMPREF9943_RS00945 [WP_004801198_1] or HMPREF9943_RS04575 [WP_004802475_1]

11. Phenylalanine transaminase (PHETA1), EC 2.6.1.9
   2-Oxoglutarate + L-Phenylalanine ⇌ L-Glutamate + Phenylpyruvate  (cytosol)
   Genes: HMPREF9943_RS00945 [WP_004801198_1] or HMPREF9943_RS01115 [WP_004801238_1] or HMPREF9943_RS04575 [WP_004802475_1]

12. Prephenate dehydratase (PPNDH), EC 4.2.1.91
   H+ + Prephenate → CO2 + H2O + Phenylpyruvate  (cytosol)
   Genes: HMPREF9943_RS03045 [WP_004801895_1]

13. Quinate dehydrogenase (QUINDH), EC 1.1.1.282
   NAD+ + Quinate ⇌ 3-Dehydroquinate + 2 H+ + NADH  (cytosol)
   Genes: aroE [WP_004801398_1]

14. Indole 3 pyruvate decarboxylase (INDPYRD), EC 4.1.1.74
   H+ + Indolepyruvate ⇌ CO2 + Indole 3 acetaldehyde  (cytosol)